Cardiolipin Biosynthesis CL(18:3(9Z,12Z,15Z)/18:3(9Z,12Z,15Z)/20:1(13Z)/22:1(13Z)) (SMP0082124, PW083140)

Organism: Arabidopsis thaliana
Category: Metabolite Pathway / Metabolic

Description:
Cardiolipin (CL) is an important component of the inner mitochondrial membrane, and it is essential for the optimal function of numerous enzymes that are involved in mitochondrial energy metabolism (Wikipedia). Cardiolipin biosynthesis occurs mainly in the mitochondria. All membrane-localized enzymes are coloured dark green in the image. First, dihydroxyacetone phosphate (or glycerone phosphate) from glycolysis is used by the chloroplastic enzyme glycerol-3-phosphate dehydrogenase [NAD(+)] to synthesize sn-glycerol 3-phosphate. Second, the mitochondrial enzyme glycerol-3-phosphate acyltransferase esterifies an acyl-group to the sn-1 position of sn-glycerol 3-phosphate to form 1-acyl-sn-glycerol 3-phosphate (lysophosphatidic acid or LPA). Third, the enzyme 1-acyl-sn-glycerol-3-phosphate acyltransferase converts LPA into phosphatidic acid (PA or 1,2-diacyl-sn-glycerol 3-phosphate) by esterifying an acyl-group to the sn-2 position of the glycerol backbone. PA is then transferred to the inner mitochondrial membrane to continue cardiolipin synthesis. Fourth, magnesium-dependent phosphatidate cytidylyltransferase catalyzes the conversion of PA into CDP-diacylglycerol. Fifth, CDP-diacylglycerol--glycerol-3-phosphate 3-phosphatidyltransferase synthesizes phosphatidylglycerophosphate (PGP). Sixth, phosphatidylglycerophosphatase and protein-tyrosine phosphatase dephosphorylates PGP to form phosphatidylglycerol (PG). Last, cardiolipin synthase catalyzes the synthesis of cardiolipin by transferring a phosphatidyl group from a second CDP-diacylglycerol to PG. It requires a divalent metal cation cofactor.

Proteins:
Cardiolipin synthase (CMP-forming), mitochondrial (CLS, Q93YW7); Phosphatidate cytidylyltransferase 1 (CDS1, O04928); 1-acyl-sn-glycerol-3-phosphate acyltransferase 3 (LPAT3, Q9SYC8); Putative dual specificity protein phosphatase DSP8 (AT2G35680, Q9ZQP1); glycerol-3-phosphate acyltransferase 1 (GPAT1, Q9SHJ5); CDP-diacylglycerol--glycerol-3-phosphate 3-phosphatidyltransferase 1, chloroplastic (PGP1, O80952); Glycerol-3-phosphate dehydrogenase [NAD(+)] 1, chloroplastic (DHAPRD, Q9SCX9)

Metabolites:
CDP-DG(18:3(9Z,12Z,15Z)/18:3(9Z,12Z,15Z)); CDP-DG(20:1(13Z)/22:1(13Z)); CL(18:3(9Z,12Z,15Z)/18:3(9Z,12Z,15Z)/20:1(13Z)/22:1(13Z)); Coenzyme A; Cytidine monophosphate; Cytidine triphosphate; Dihydroxyacetone phosphate; Glycerol 3-phosphate; Hydrogen Ion; LPA(18:3(9Z,12Z,15Z)/0:0); NAD; NADH; PA(18:3(9Z,12Z,15Z)/18:3(9Z,12Z,15Z)); PG(18:3(9Z,12Z,15Z)/18:3(9Z,12Z,15Z)); PGP(18:3(9Z,12Z,15Z)/18:3(9Z,12Z,15Z)); Phosphate; Pyrophosphate; Water; alpha-Linolenoyl-CoA

Reactions:
1. NADH + Dihydroxyacetone phosphate + Hydrogen Ion => NAD + Glycerol 3-phosphate; catalysed by Glycerol-3-phosphate dehydrogenase [NAD(+)], chloroplastic (DHAPRD)
2. alpha-Linolenoyl-CoA + Glycerol 3-phosphate => Coenzyme A + LPA(18:3(9Z,12Z,15Z)/0:0); catalysed by glycerol-3-phosphate acyltransferase 1 (GPAT1)
3. alpha-Linolenoyl-CoA + LPA(18:3(9Z,12Z,15Z)/0:0) => Coenzyme A + PA(18:3(9Z,12Z,15Z)/18:3(9Z,12Z,15Z)); catalysed by 1-acyl-sn-glycerol-3-phosphate acyltransferase 3 (LPAT3)
4. Transport: PA(18:3(9Z,12Z,15Z)/18:3(9Z,12Z,15Z)) [Mitochondrial Outer Membrane] => PA(18:3(9Z,12Z,15Z)/18:3(9Z,12Z,15Z)) [Mitochondrial Inner Membrane]
5. Cytidine triphosphate + PA(18:3(9Z,12Z,15Z)/18:3(9Z,12Z,15Z)) => CDP-DG(18:3(9Z,12Z,15Z)/18:3(9Z,12Z,15Z)) + Pyrophosphate; catalysed by Phosphatidate cytidylyltransferase 1 (CDS1); EC 2.7.7.41
6. CDP-DG(18:3(9Z,12Z,15Z)/18:3(9Z,12Z,15Z)) + Glycerol 3-phosphate => Cytidine monophosphate + PGP(18:3(9Z,12Z,15Z)/18:3(9Z,12Z,15Z)); catalysed by CDP-diacylglycerol--glycerol-3-phosphate 3-phosphatidyltransferase 1, chloroplastic (PGP1); EC 2.7.8.5
7. Water + PGP(18:3(9Z,12Z,15Z)/18:3(9Z,12Z,15Z)) => PG(18:3(9Z,12Z,15Z)/18:3(9Z,12Z,15Z)) + Phosphate; catalysed by Putative dual specificity protein phosphatase DSP8 (AT2G35680)
8. PG(18:3(9Z,12Z,15Z)/18:3(9Z,12Z,15Z)) + CDP-DG(20:1(13Z)/22:1(13Z)) => Cytidine monophosphate + CL(18:3(9Z,12Z,15Z)/18:3(9Z,12Z,15Z)/20:1(13Z)/22:1(13Z)); catalysed by Cardiolipin synthase (CMP-forming), mitochondrial (CLS)

Linked pathways:
Glycolysis via Dihydroxyacetone phosphate

References:
PMID 22409430, PMID 22303259, PMID 9628582, PMID 27862469, PMID 14593172, PMID 12897259, PMID 11130712, PMID 14993207, PMID 9085581, PMID 12068104, PMID 10617197